A KEGG organism pathway
Organism: Enterobacter sp. HNDS-6 (Prokaryotes > Bacteria > Enterobacteria > Enterobacter)
Derived from the reference map by orthology, which does not show that the pathway is active here.
Only part of this genome's gene assignments is listed here.

Genes
- gspC (ABFI50_07235): general secretion pathway protein C [K02452]
- gspC (ABFI50_16325): general secretion pathway protein C [K02452]
- gspD (ABFI50_07240): general secretion pathway protein D [K02453]
- gspD (ABFI50_16330): general secretion pathway protein D [K02453]
- gspE (ABFI50_07245): general secretion pathway protein E [K02454; EC 7.4.2.8]
- gspE (ABFI50_16335): general secretion pathway protein E [K02454; EC 7.4.2.8]
- gspF (ABFI50_07250): general secretion pathway protein F [K02455]
- gspF (ABFI50_16340): general secretion pathway protein F [K02455]
- gspG (ABFI50_07255): general secretion pathway protein G [K02456]
- gspG (ABFI50_16345): general secretion pathway protein G [K02456]
- gspH (ABFI50_16350): general secretion pathway protein H [K02457]
- gspK (ABFI50_07275): general secretion pathway protein K [K02460]
- gspK (ABFI50_16365): general secretion pathway protein K [K02460]
- secE (ABFI50_10165): preprotein translocase subunit SecE [K03073]
- secF (ABFI50_13940): preprotein translocase subunit SecF [K03074]
- secG (ABFI50_06465): preprotein translocase subunit SecG [K03075]
- secY (ABFI50_07115): preprotein translocase subunit SecY [K03076]
- ftsY (ABFI50_10470): fused signal recognition particle receptor [K03110]
- tatA (ABFI50_08085): sec-independent protein translocase protein TatA [K03116]
- tatB (ABFI50_08080): sec-independent protein translocase protein TatB [K03117]
- tatC (ABFI50_08075): sec-independent protein translocase protein TatC [K03118]
- yajC (ABFI50_13930): preprotein translocase subunit YajC [K03210]
- yidC (ABFI50_09220): YidC/Oxa1 family membrane protein insertase [K03217]
- tatE (ABFI50_15195): sec-independent protein translocase protein TatE [K03425]
- tssM (ABFI50_00115): type VI secretion system protein ImpL [K11891]
- tssJ (ABFI50_00130): type VI secretion system protein VasD [K11906]
- tssJ (ABFI50_02750): type VI secretion system protein VasD [K11906]
- tssH (ABFI50_00030): type VI secretion system protein VasG [K11907]
- tssH (ABFI50_02810): type VI secretion system protein VasG [K11907]
- tolC (ABFI50_05715): outer membrane protein [K12340]
- secM (ABFI50_12790): secretion monitor [K13301]

This pathway is Bacterial secretion system - Enterobacter sp. HNDS-6.
KEGG pathway enth03070
Class: Environmental Information Processing > Membrane transport

Gram-negative bacteria secrete a wide range of proteins whose functions include biogenesis of organelles, such as pilli and flagella, nutrient acquisition, virulence, and efflux of drugs and other toxins. Six distinct secretion systems have been shown to mediate protein export through the inner and outer membranes of Gram-negative bacteria. These pathways are highly conserved throughout the Gram-negative bacterial species. In Gram-positive bacteria, secreted proteins are commonly translocated across the single membrane by the Sec pathway or the two-arginine (Tat) pathway.
